Gut microbiome atlas model msp_0110: Benzoate degradation
Organism: Bilophila wadsworthia (metagenomic species pangenome msp_0110)
6 reactions.
The model file names no subsystems; reactions are grouped by the subsystem or pathway that their identifiers have in BiGG, VMH, KEGG or MetaCyc, so a group may be only a fragment of its pathway.

- 4-Carboxy-4-hydroxy-2-oxoadipate → Pyruvate + Oxaloacetate in the cytosol. 4-Hydroxy-4-carboxymethyl-2-oxoglutarate pyruvate-lyase (EC 4.1.3.17), no gene assigned.
- 2 Pyruvate → Parapyruvate in the cytosol. 4-Hydroxy-4-methyl-2-oxoglutarate pyruvate-lyase (EC 4.1.3.17), no gene assigned.
- NADPH + O2 + 2 H+ + 4-Hydroxybenzoate → H2O + NADP + CO2 + Quinol in the cytosol. 4-hydroxybenzoate,NADPH:oxygen oxidoreductase (1-hydroxylating, (EC 1.14.13.64), no gene assigned.
- NADPH + H+ + Acetoacetyl-CoA → NADP + (S)-3-Hydroxybutyryl-CoA in the cytosol. (S)-3-Hydroxybutanoyl-CoA:NADP+ oxidoreductase (EC 1.1.1.157), no gene assigned.
- H+ + 4-Carboxymuconolactone ⇌ CO2 + 3-oxoadipate-enol-lactone in the cytosol. 4-Carboxymuconolactone carboxy-lyase (EC 4.1.1.44), no gene assigned.
- 4-Carboxy-4-hydroxy-2-oxoadipate ⇌ H2O + 4-Oxalomesaconate in the cytosol. 2-Hydroxy-4-oxobutane-1,2,4-tricarboxylate 2,3-hydro-lyase (EC 4.2.1.83), no gene assigned.